One subsystem of AGORA2 Campylobacter jejuni jejuni M1, a genome-scale metabolic model of Campylobacter jejuni jejuni M1, version 2.01: 4 reactions and 4 genes.

1. Acetoacetyl Coenzyme A:Acetate Coa-Transferase, EC 6.2.1.16
   Acetoacetate + ATP + CoA -> Acetoacetyl-CoA + AMP + Diphosphate  (cytosol)
   Genes: 645464.7.peg.1262

2. Acetate Coenzyme A Ligase (ADP-Forming), EC 6.2.1.13
   ATP + CoA + Propionate -> ADP + phosphate + Propanoyl-CoA  (cytosol)
   Genes: 645464.7.peg.1463

3. Phosphate acetyltransferase, EC 2.3.1.8
   phosphate + Propanoyl-CoA -> CoA + Propanoyl phosphate  (cytosol)
   Genes: 645464.7.peg.668

4. Propionate kinase, EC 2.7.2.1
   ADP + Propanoyl phosphate <-> ATP + Propionate  (cytosol)
   Genes: 645464.7.peg.669

Subsystem: Propanoate metabolism